Glycerophospholipid metabolism in an organism or community that the file does not name (part 1 of 2)
Subsystem of S_sonnei (behzadk/ParaGEM), a genome-scale metabolic model of an organism or community that the file does not name. It holds 224 reactions and 27 genes.
The model file names no subsystems; reactions are grouped by the subsystem or pathway that their identifiers have in BiGG, VMH, KEGG or MetaCyc, so a group may be only a fragment of its pathway.

1. Acyl-(acyl carrier protein):phosphate acyltransferase (C12:0)
   Dodecanoyl-ACP (n-C12:0ACP) + H+ + Phosphate → Acyl carrier protein + Dodecanoly-phosphate (n-C12:0)  (cytosol)
   Genes: EFZ51385_1 and EFZ51389_1

2. Acyl-phosphate:glycerol-3-phosphate acyltransferase (C12:0)
   Dodecanoly-phosphate (n-C12:0) + Glycerol 3-phosphate → 1-dodecanoyl-sn-glycerol 3-phosphate + H+ + Phosphate  (cytosol)
   Genes: EFZ53784_1

3. 1-tetradecanoyl-sn-glycerol 3-phosphate O-acyltransferase (n-C12:0), EC 2.3.1.51
   1-dodecanoyl-sn-glycerol 3-phosphate + Dodecanoyl-ACP (n-C12:0ACP) → Acyl carrier protein + 1,2-didodecanoyl-sn-glycerol 3-phosphate  (cytosol)
   Genes: EFZ53825_1

4. CDP-diacylglycerol synthetase (n-C12:0), EC 2.7.7.41
   CTP + H+ + 1,2-didodecanoyl-sn-glycerol 3-phosphate → CDP-1,2-didodecanoylglycerol + Diphosphate  (cytosol)
   Genes: EFZ51658_1 or EFZ55347_1

5. CDP-Diacylglycerol pyrophostatase (n-C12:0), EC 3.6.1.26
   CDP-1,2-didodecanoylglycerol + H2O → CMP + 2 H+ + 1,2-didodecanoyl-sn-glycerol 3-phosphate  (cytosol)
   Genes: EFZ53095_1

6. Phosphatidate phosphatase (n-C12:0)
   H2O + 1,2-didodecanoyl-sn-glycerol 3-phosphate → 1,2-Diacyl-sn-glycerol (didodecanoyl, n-C12:0) + Phosphate  (cytosol)
   Genes: EFZ53941_1

7. Diacylglycerol kinase (n-C12:0)
   1,2-Diacyl-sn-glycerol (didodecanoyl, n-C12:0) + ATP → ADP + H+ + 1,2-didodecanoyl-sn-glycerol 3-phosphate  (cytosol)
   Genes: EFZ50364_1

8. Phosphatidylglycerol synthase (n-C12:0), EC 2.7.8.5
   CDP-1,2-didodecanoylglycerol + Glycerol 3-phosphate → CMP + H+ + Phosphatidylglycerophosphate (didodecanoyl, n-C12:0)  (cytosol)
   Genes: EFZ51081_1

9. Phosphatidylglycerol phosphate phosphatase (n-C14:0), EC 3.1.3.27
   H2O + Phosphatidylglycerophosphate (didodecanoyl, n-C12:0) → Phosphatidylglycerol (didodecanoyl, n-C12:0) + Phosphate  (cytosol)
   Genes: EFZ50016_1 or EFZ53941_1

10. Phosphatidylserine syntase (n-C12:0), EC 2.7.8.8
   CDP-1,2-didodecanoylglycerol + L-Serine → CMP + H+ + Phosphatidylserine (didodecanoyl, n-C12:0)  (cytosol)
   Genes: EFZ53471_1

11. Phosphatidylserine decarboxylase (n-C12:0), EC 4.1.1.65
   H+ + Phosphatidylserine (didodecanoyl, n-C12:0) → CO2 + Phosphatidylethanolamine (didodecanoyl, n-C12:0)  (cytosol)
   Genes: EFZ52402_1

12. Acylphosphatase (C12:0)
   Dodecanoly-phosphate (n-C12:0) + H2O → Dodecanoate (n-C12:0) + 2 H+ + Phosphate  (cytosol)
   Genes: EFZ51237_1

13. 2-acyl-glycerophospho-ethanolamine acyltransferase (n-C12:0)
   2-Acyl-sn-glycero-3-phosphoethanolamine (n-C12:0) + ATP + Dodecanoate (n-C12:0) → AMP + Phosphatidylethanolamine (didodecanoyl, n-C12:0) + Diphosphate  (cytosol)
   Genes: EFZ53644_1

14. 2-acyl-glycerophospho-glycerol acyltransferase (n-C12:0)
   2-Acyl-sn-glycero-3-phosphoglycerol (n-C12:0) + ATP + Dodecanoate (n-C12:0) → AMP + Phosphatidylglycerol (didodecanoyl, n-C12:0) + Diphosphate  (cytosol)
   Genes: EFZ53644_1

15. Acyl-(acyl carrier protein):phosphate acyltransferase (C14:0)
   H+ + Myristoyl-ACP (n-C14:0ACP) + Phosphate → Acyl carrier protein + Tetradecanoyl-phosphate (n-C14:0)  (cytosol)
   Genes: EFZ51385_1 and EFZ51389_1

16. Acyl-phosphate:glycerol-3-phosphate acyltransferase (C14:0)
   Glycerol 3-phosphate + Tetradecanoyl-phosphate (n-C14:0) → 1-tetradecanoyl-sn-glycerol 3-phosphate + H+ + Phosphate  (cytosol)
   Genes: EFZ53784_1

17. 1-tetradecanoyl-sn-glycerol 3-phosphate O-acyltransferase (n-C14:0), EC 2.3.1.51
   1-tetradecanoyl-sn-glycerol 3-phosphate + Myristoyl-ACP (n-C14:0ACP) → Acyl carrier protein + 1,2-ditetradecanoyl-sn-glycerol 3-phosphate  (cytosol)
   Genes: EFZ53825_1

18. CDP-diacylglycerol synthetase (n-C14:0), EC 2.7.7.41
   CTP + H+ + 1,2-ditetradecanoyl-sn-glycerol 3-phosphate → CDP-1,2-ditetradecanoylglycerol + Diphosphate  (cytosol)
   Genes: EFZ51658_1 or EFZ55347_1

19. CDP-Diacylglycerol pyrophostatase (n-C14:0), EC 3.6.1.26
   CDP-1,2-ditetradecanoylglycerol + H2O → CMP + 2 H+ + 1,2-ditetradecanoyl-sn-glycerol 3-phosphate  (cytosol)
   Genes: EFZ53095_1

20. Phosphatidate phosphatase (n-C14:0)
   H2O + 1,2-ditetradecanoyl-sn-glycerol 3-phosphate → 1,2-Diacyl-sn-glycerol (ditetradecanoyl, n-C14:0) + Phosphate  (cytosol)
   Genes: EFZ53941_1

21. Diacylglycerol kinase (n-C14:0)
   1,2-Diacyl-sn-glycerol (ditetradecanoyl, n-C14:0) + ATP → ADP + H+ + 1,2-ditetradecanoyl-sn-glycerol 3-phosphate  (cytosol)
   Genes: EFZ50364_1

22. Phosphatidylglycerol synthase (n-C14:0)
   CDP-1,2-ditetradecanoylglycerol + Glycerol 3-phosphate → CMP + H+ + Phosphatidylglycerophosphate (ditetradecanoyl, n-C14:0)  (cytosol)
   Genes: EFZ51081_1

23. Phosphatidylglycerol phosphate phosphatase (n-C14:0)
   H2O + Phosphatidylglycerophosphate (ditetradecanoyl, n-C14:0) → Phosphatidylglycerol (ditetradecanoyl, n-C14:0) + Phosphate  (cytosol)
   Genes: EFZ50016_1 or EFZ53941_1

24. Phosphatidylserine syntase (n-C14:0)
   CDP-1,2-ditetradecanoylglycerol + L-Serine → CMP + H+ + Phosphatidylserine (ditetradecanoyl, n-C14:0)  (cytosol)
   Genes: EFZ53471_1

25. Phosphatidylserine decarboxylase (n-C14:0)
   H+ + Phosphatidylserine (ditetradecanoyl, n-C14:0) → CO2 + Phosphatidylethanolamine (ditetradecanoyl, n-C14:0)  (cytosol)
   Genes: EFZ52402_1

26. Acylphosphatase (C14:0)
   H2O + Tetradecanoyl-phosphate (n-C14:0) → 2 H+ + Phosphate + Tetradecanoate (n-C14:0)  (cytosol)
   Genes: EFZ51237_1

27. 2-acyl-glycerophospho-ethanolamine acyltransferase (n-C14:0)
   2-Acyl-sn-glycero-3-phosphoethanolamine (n-C14:0) + ATP + Tetradecanoate (n-C14:0) → AMP + Phosphatidylethanolamine (ditetradecanoyl, n-C14:0) + Diphosphate  (cytosol)
   Genes: EFZ53644_1

28. 2-acyl-glycerophospho-glycerol acyltransferase (n-C14:0)
   2-Acyl-sn-glycero-3-phosphoglycerol (n-C14:0) + ATP + Tetradecanoate (n-C14:0) → AMP + Phosphatidylglycerol (ditetradecanoyl, n-C14:0) + Diphosphate  (cytosol)
   Genes: EFZ53644_1

29. Acyl-(acyl carrier protein):phosphate acyltransferase (C14:1)
   H+ + Phosphate + Cis-tetradec-7-enoyl-[acyl-carrier protein] (n-C14:1) → Acyl carrier protein + Tetradecanoyl-phosphate (n-C14:1)  (cytosol)
   Genes: EFZ51385_1 and EFZ51389_1

30. Acyl-phosphate:glycerol-3-phosphate acyltransferase (C14:1)
   Glycerol 3-phosphate + Tetradecanoyl-phosphate (n-C14:1) → 1-tetradec-7-enoyl-sn-glycerol 3-phosphate + H+ + Phosphate  (cytosol)
   Genes: EFZ53784_1

31. 1-tetradec-7-enoyl-sn-glycerol 3-phosphate O-acyltransferase (n-C14:1), EC 2.3.1.51
   1-tetradec-7-enoyl-sn-glycerol 3-phosphate + Cis-tetradec-7-enoyl-[acyl-carrier protein] (n-C14:1) → Acyl carrier protein + 1,2-ditetradec-7-enoyl-sn-glycerol 3-phosphate  (cytosol)
   Genes: EFZ53825_1

32. CDP-diacylglycerol synthetase (n-C14:1), EC 2.7.7.41
   CTP + H+ + 1,2-ditetradec-7-enoyl-sn-glycerol 3-phosphate → CDP-1,2-ditetradec-7-enoylglycerol + Diphosphate  (cytosol)
   Genes: EFZ51658_1 or EFZ55347_1

33. CDP-Diacylglycerol pyrophostatase (n-C14:1), EC 3.6.1.26
   CDP-1,2-ditetradec-7-enoylglycerol + H2O → CMP + 2 H+ + 1,2-ditetradec-7-enoyl-sn-glycerol 3-phosphate  (cytosol)
   Genes: EFZ53095_1

34. Phosphatidate phosphatase (n-C14:1)
   H2O + 1,2-ditetradec-7-enoyl-sn-glycerol 3-phosphate → 1,2-Diacyl-sn-glycerol (ditetradec-7-enoyl, n-C14:1) + Phosphate  (cytosol)
   Genes: EFZ53941_1

35. Diacylglycerol kinase (n-C14:1)
   1,2-Diacyl-sn-glycerol (ditetradec-7-enoyl, n-C14:1) + ATP → ADP + H+ + 1,2-ditetradec-7-enoyl-sn-glycerol 3-phosphate  (cytosol)
   Genes: EFZ50364_1

36. Phosphatidylglycerol synthase (n-C14:1)
   CDP-1,2-ditetradec-7-enoylglycerol + Glycerol 3-phosphate → CMP + H+ + Phosphatidylglycerophosphate (ditetradec-7-enoyl, n-C14:1)  (cytosol)
   Genes: EFZ51081_1

37. Phosphatidylglycerol phosphate phosphatase (n-C14:1)
   H2O + Phosphatidylglycerophosphate (ditetradec-7-enoyl, n-C14:1) → Phosphatidylglycerol (ditetradec-7-enoyl, n-C14:1) + Phosphate  (cytosol)
   Genes: EFZ50016_1 or EFZ53941_1

38. Phosphatidylserine syntase (n-C14:1)
   CDP-1,2-ditetradec-7-enoylglycerol + L-Serine → CMP + H+ + Phosphatidylserine (ditetradec-7-enoyl, n-C14:1)  (cytosol)
   Genes: EFZ53471_1

39. Phosphatidylserine decarboxylase (n-C14:1)
   H+ + Phosphatidylserine (ditetradec-7-enoyl, n-C14:1) → CO2 + Phosphatidylethanolamine (ditetradec-7-enoyl, n-C14:1)  (cytosol)
   Genes: EFZ52402_1

40. Acylphosphatase (C14:1)
   H2O + Tetradecanoyl-phosphate (n-C14:1) → 2 H+ + Phosphate + Tetradecenoate (n-C14:1)  (cytosol)
   Genes: EFZ51237_1

41. 2-acyl-glycerophospho-ethanolamine acyltransferase (n-C14:1)
   2-Acyl-sn-glycero-3-phosphoethanolamine (n-C14:1) + ATP + Tetradecenoate (n-C14:1) → AMP + Phosphatidylethanolamine (ditetradec-7-enoyl, n-C14:1) + Diphosphate  (cytosol)
   Genes: EFZ53644_1

42. 2-acyl-glycerophospho-glycerol acyltransferase (n-C14:1)
   2-Acyl-sn-glycero-3-phosphoglycerol (n-C14:1) + ATP + Tetradecenoate (n-C14:1) → AMP + Phosphatidylglycerol (ditetradec-7-enoyl, n-C14:1) + Diphosphate  (cytosol)
   Genes: EFZ53644_1

43. Acyl-(acyl carrier protein):phosphate acyltransferase (C16:0)
   H+ + Palmitoyl-ACP (n-C16:0ACP) + Phosphate → Acyl carrier protein + Hexadecanoyl-phosphate (n-C16:0)  (cytosol)
   Genes: EFZ51385_1 and EFZ51389_1

44. Acyl-phosphate:glycerol-3-phosphate acyltransferase (C16:0)
   Glycerol 3-phosphate + Hexadecanoyl-phosphate (n-C16:0) → 1-hexadecanoyl-sn-glycerol 3-phosphate + H+ + Phosphate  (cytosol)
   Genes: EFZ53784_1

45. 1-hexadecanoyl-sn-glycerol 3-phosphate O-acyltransferase (n-C16:0), EC 2.3.1.51
   1-hexadecanoyl-sn-glycerol 3-phosphate + Palmitoyl-ACP (n-C16:0ACP) → Acyl carrier protein + 1,2-dihexadecanoyl-sn-glycerol 3-phosphate  (cytosol)
   Genes: EFZ53825_1

46. CDP-diacylglycerol synthetase (n-C16:0), EC 2.7.7.41
   CTP + H+ + 1,2-dihexadecanoyl-sn-glycerol 3-phosphate → CDP-1,2-dihexadecanoylglycerol + Diphosphate  (cytosol)
   Genes: EFZ51658_1 or EFZ55347_1

47. CDP-Diacylglycerol pyrophostatase (n-C16:0), EC 3.6.1.26
   CDP-1,2-dihexadecanoylglycerol + H2O → CMP + 2 H+ + 1,2-dihexadecanoyl-sn-glycerol 3-phosphate  (cytosol)
   Genes: EFZ53095_1

48. Phosphatidate phosphatase (n-C16:0), EC 3.1.3.4
   H2O + 1,2-dihexadecanoyl-sn-glycerol 3-phosphate → 1,2-Diacyl-sn-glycerol (dihexadecanoyl, n-C16:0) + Phosphate  (cytosol)
   Genes: EFZ53941_1

49. Diacylglycerol kinase (n-C16:0), EC 2.7.1.107
   1,2-Diacyl-sn-glycerol (dihexadecanoyl, n-C16:0) + ATP → ADP + H+ + 1,2-dihexadecanoyl-sn-glycerol 3-phosphate  (cytosol)
   Genes: EFZ50364_1

50. Phosphatidylglycerol synthase (n-C16:0), EC 2.7.8.5
   CDP-1,2-dihexadecanoylglycerol + Glycerol 3-phosphate → CMP + H+ + Phosphatidylglycerophosphate (dihexadecanoyl, n-C16:0)  (cytosol)
   Genes: EFZ51081_1

51. Phosphatidylglycerol phosphate phosphatase (n-C16:0), EC 3.1.3.27
   H2O + Phosphatidylglycerophosphate (dihexadecanoyl, n-C16:0) → Phosphatidylglycerol (dihexadecanoyl, n-C16:0) + Phosphate  (cytosol)
   Genes: EFZ50016_1 or EFZ53941_1

52. Phosphatidylserine syntase (n-C16:0), EC 2.7.8.8
   CDP-1,2-dihexadecanoylglycerol + L-Serine → CMP + H+ + Phosphatidylserine (dihexadecanoyl, n-C16:0)  (cytosol)
   Genes: EFZ53471_1

53. Phosphatidylserine decarboxylase (n-C16:0), EC 4.1.1.65
   H+ + Phosphatidylserine (dihexadecanoyl, n-C16:0) → CO2 + Phosphatidylethanolamine (dihexadecanoyl, n-C16:0)  (cytosol)
   Genes: EFZ52402_1

54. Acylphosphatase (C16:0)
   H2O + Hexadecanoyl-phosphate (n-C16:0) → 2 H+ + Hexadecanoate (n-C16:0) + Phosphate  (cytosol)
   Genes: EFZ51237_1

55. 2-acyl-glycerophospho-ethanolamine acyltransferase (n-C16:0), EC 2.3.1.40
   2-Acyl-sn-glycero-3-phosphoethanolamine (n-C16:0) + ATP + Hexadecanoate (n-C16:0) → AMP + Phosphatidylethanolamine (dihexadecanoyl, n-C16:0) + Diphosphate  (cytosol)
   Genes: EFZ53644_1

56. 2-acyl-glycerophospho-glycerol acyltransferase (n-C16:0)
   2-Acyl-sn-glycero-3-phosphoglycerol (n-C16:0) + ATP + Hexadecanoate (n-C16:0) → AMP + Phosphatidylglycerol (dihexadecanoyl, n-C16:0) + Diphosphate  (cytosol)
   Genes: EFZ53644_1

57. Acyl-(acyl carrier protein):phosphate acyltransferase (C16:1)
   H+ + Cis-hexadec-9-enoyl-[acyl-carrier protein] (n-C16:1) + Phosphate → Acyl carrier protein + Hexadecanoyl-phosphate (n-C16:1)  (cytosol)
   Genes: EFZ51385_1 and EFZ51389_1

58. Acyl-phosphate:glycerol-3-phosphate acyltransferase (C16:1)
   Glycerol 3-phosphate + Hexadecanoyl-phosphate (n-C16:1) → 1-hexadec-9-enoyl-sn-glycerol 3-phosphate + H+ + Phosphate  (cytosol)
   Genes: EFZ53784_1

59. 1-hexadec-7-enoyl-sn-glycerol 3-phosphate O-acyltransferase (n-C16:1), EC 2.3.1.51
   1-hexadec-9-enoyl-sn-glycerol 3-phosphate + Cis-hexadec-9-enoyl-[acyl-carrier protein] (n-C16:1) → Acyl carrier protein + 1,2-dihexadec-9-enoyl-sn-glycerol 3-phosphate  (cytosol)
   Genes: EFZ53825_1

60. CDP-diacylglycerol synthetase (n-C16:1), EC 2.7.7.41
   CTP + H+ + 1,2-dihexadec-9-enoyl-sn-glycerol 3-phosphate → CDP-1,2-dihexadec-9-enoylglycerol + Diphosphate  (cytosol)
   Genes: EFZ51658_1 or EFZ55347_1

61. CDP-Diacylglycerol pyrophostatase (n-C16:1), EC 3.6.1.26
   CDP-1,2-dihexadec-9-enoylglycerol + H2O → CMP + 2 H+ + 1,2-dihexadec-9-enoyl-sn-glycerol 3-phosphate  (cytosol)
   Genes: EFZ53095_1

62. Phosphatidate phosphatase (n-C16:1)
   H2O + 1,2-dihexadec-9-enoyl-sn-glycerol 3-phosphate → 1,2-Diacyl-sn-glycerol (dihexadec-9-enoyl, n-C16:1) + Phosphate  (cytosol)
   Genes: EFZ53941_1

63. Diacylglycerol kinase (n-C16:1)
   1,2-Diacyl-sn-glycerol (dihexadec-9-enoyl, n-C16:1) + ATP → ADP + H+ + 1,2-dihexadec-9-enoyl-sn-glycerol 3-phosphate  (cytosol)
   Genes: EFZ50364_1

64. Phosphatidylglycerol synthase (n-C16:1), EC 2.7.8.5
   CDP-1,2-dihexadec-9-enoylglycerol + Glycerol 3-phosphate → CMP + H+ + Phosphatidylglycerophosphate (dihexadec-9-enoyl, n-C16:1)  (cytosol)
   Genes: EFZ51081_1

65. Phosphatidylglycerol phosphate phosphatase (n-C16:1), EC 3.1.3.27
   H2O + Phosphatidylglycerophosphate (dihexadec-9-enoyl, n-C16:1) → Phosphatidylglycerol (dihexadec-9-enoyl, n-C16:1) + Phosphate  (cytosol)
   Genes: EFZ50016_1 or EFZ53941_1

66. Phosphatidylserine syntase (n-C16:1), EC 2.7.8.8
   CDP-1,2-dihexadec-9-enoylglycerol + L-Serine → CMP + H+ + Phosphatidylserine (dihexadec-9-enoyl, n-C16:1)  (cytosol)
   Genes: EFZ53471_1

67. Phosphatidylserine decarboxylase (n-C16:1), EC 4.1.1.65
   H+ + Phosphatidylserine (dihexadec-9-enoyl, n-C16:1) → CO2 + Phosphatidylethanolamine (dihexadec-9enoyl, n-C16:1)  (cytosol)
   Genes: EFZ52402_1

68. Acylphosphatase (C16:1)
   H2O + Hexadecanoyl-phosphate (n-C16:1) → 2 H+ + Hexadecenoate (n-C16:1) + Phosphate  (cytosol)
   Genes: EFZ51237_1

69. 2-acyl-glycerophospho-ethanolamine acyltransferase (n-C16:1)
   2-Acyl-sn-glycero-3-phosphoethanolamine (n-C16:1) + ATP + Hexadecenoate (n-C16:1) → AMP + Phosphatidylethanolamine (dihexadec-9enoyl, n-C16:1) + Diphosphate  (cytosol)
   Genes: EFZ53644_1

70. 2-acyl-glycerophospho-glycerol acyltransferase (n-C16:1)
   2-Acyl-sn-glycero-3-phosphoglycerol (n-C16:1) + ATP + Hexadecenoate (n-C16:1) → AMP + Phosphatidylglycerol (dihexadec-9-enoyl, n-C16:1) + Diphosphate  (cytosol)
   Genes: EFZ53644_1

71. Acyl-(acyl carrier protein):phosphate acyltransferase (C18:0)
   H+ + Octadecanoyl-ACP (n-C18:0ACP) + Phosphate → Acyl carrier protein + Octadecanoyl-phosphate (n-C18:0)  (cytosol)
   Genes: EFZ51385_1 and EFZ51389_1

72. Acyl-phosphate:glycerol-3-phosphate acyltransferase (C18:0)
   Glycerol 3-phosphate + Octadecanoyl-phosphate (n-C18:0) → 1-octadecanoyl-sn-glycerol 3-phosphate + H+ + Phosphate  (cytosol)
   Genes: EFZ53784_1

73. 1-octadecanoyl-sn-glycerol 3-phosphate O-acyltransferase (n-C18:0), EC 2.3.1.51
   1-octadecanoyl-sn-glycerol 3-phosphate + Octadecanoyl-ACP (n-C18:0ACP) → Acyl carrier protein + 1,2-dioctadecanoyl-sn-glycerol 3-phosphate  (cytosol)
   Genes: EFZ53825_1

74. CDP-diacylglycerol synthetase (n-C18:0), EC 2.7.7.41
   CTP + H+ + 1,2-dioctadecanoyl-sn-glycerol 3-phosphate → CDP-1,2-dioctadecanoylglycerol + Diphosphate  (cytosol)
   Genes: EFZ51658_1 or EFZ55347_1

75. CDP-Diacylglycerol pyrophostatase (n-C18:0), EC 3.6.1.26
   CDP-1,2-dioctadecanoylglycerol + H2O → CMP + 2 H+ + 1,2-dioctadecanoyl-sn-glycerol 3-phosphate  (cytosol)
   Genes: EFZ53095_1

76. Phosphatidate phosphatase (n-C18:0)
   H2O + 1,2-dioctadecanoyl-sn-glycerol 3-phosphate → 1,2-Diacyl-sn-glycerol (dioctadecanoyl, n-C18:0) + Phosphate  (cytosol)
   Genes: EFZ53941_1

77. Diacylglycerol kinase (n-C18:0)
   1,2-Diacyl-sn-glycerol (dioctadecanoyl, n-C18:0) + ATP → ADP + H+ + 1,2-dioctadecanoyl-sn-glycerol 3-phosphate  (cytosol)
   Genes: EFZ50364_1

78. Phosphatidylglycerol synthase (n-C18:0), EC 2.7.8.5
   CDP-1,2-dioctadecanoylglycerol + Glycerol 3-phosphate → CMP + H+ + Phosphatidylglycerophosphate (dioctadecanoyl, n-C18:0)  (cytosol)
   Genes: EFZ51081_1

79. Phosphatidylglycerol phosphate phosphatase (n-C18:0), EC 3.1.3.27
   H2O + Phosphatidylglycerophosphate (dioctadecanoyl, n-C18:0) → Phosphatidylglycerol (dioctadecanoyl, n-C18:0) + Phosphate  (cytosol)
   Genes: EFZ50016_1 or EFZ53941_1

80. Phosphatidylserine syntase (n-C18:0), EC 2.7.8.8
   CDP-1,2-dioctadecanoylglycerol + L-Serine → CMP + H+ + Phosphatidylserine (dioctadecanoyl, n-C18:0)  (cytosol)
   Genes: EFZ53471_1

81. Phosphatidylserine decarboxylase (n-C18:0), EC 4.1.1.65
   H+ + Phosphatidylserine (dioctadecanoyl, n-C18:0) → CO2 + Phosphatidylethanolamine (dioctadecanoyl, n-C18:0)  (cytosol)
   Genes: EFZ52402_1

82. Acylphosphatase (C18:0)
   H2O + Octadecanoyl-phosphate (n-C18:0) → 2 H+ + Octadecanoate (n-C18:0) + Phosphate  (cytosol)
   Genes: EFZ51237_1

83. 2-acyl-glycerophospho-ethanolamine acyltransferase (n-C18:0), EC 2.3.1.40
   2-Acyl-sn-glycero-3-phosphoethanolamine (n-C18:0) + ATP + Octadecanoate (n-C18:0) → AMP + Phosphatidylethanolamine (dioctadecanoyl, n-C18:0) + Diphosphate  (cytosol)
   Genes: EFZ53644_1

84. 2-acyl-glycerophospho-glycerol acyltransferase (n-C18:0)
   2-Acyl-sn-glycero-3-phosphoglycerol (n-C18:0) + ATP + Octadecanoate (n-C18:0) → AMP + Phosphatidylglycerol (dioctadecanoyl, n-C18:0) + Diphosphate  (cytosol)
   Genes: EFZ53644_1

85. Acyl-(acyl carrier protein):phosphate acyltransferase (C18:1)
   H+ + Cis-octadec-11-enoyl-[acyl-carrier protein] (n-C18:1) + Phosphate → Acyl carrier protein + Octadecanoyl-phosphate (n-C18:1)  (cytosol)
   Genes: EFZ51385_1 and EFZ51389_1

86. Acyl-phosphate:glycerol-3-phosphate acyltransferase (C18:1)
   Glycerol 3-phosphate + Octadecanoyl-phosphate (n-C18:1) → 1-octadec-11-enoyl-sn-glycerol 3-phosphate + H+ + Phosphate  (cytosol)
   Genes: EFZ53784_1

87. 1-octadec-7-enoyl-sn-glycerol 3-phosphate O-acyltransferase (n-C18:1), EC 2.3.1.51
   1-octadec-11-enoyl-sn-glycerol 3-phosphate + Cis-octadec-11-enoyl-[acyl-carrier protein] (n-C18:1) → Acyl carrier protein + 1,2-dioctadec-11-enoyl-sn-glycerol 3-phosphate  (cytosol)
   Genes: EFZ53825_1

88. CDP-diacylglycerol synthetase (n-C18:1), EC 2.7.7.41
   CTP + H+ + 1,2-dioctadec-11-enoyl-sn-glycerol 3-phosphate → CDP-1,2-dioctadec-11-enoylglycerol + Diphosphate  (cytosol)
   Genes: EFZ51658_1 or EFZ55347_1

89. CDP-Diacylglycerol pyrophostatase (n-C18:1), EC 3.6.1.26
   CDP-1,2-dioctadec-11-enoylglycerol + H2O → CMP + 2 H+ + 1,2-dioctadec-11-enoyl-sn-glycerol 3-phosphate  (cytosol)
   Genes: EFZ53095_1

90. Phosphatidate phosphatase (n-C18:1)
   H2O + 1,2-dioctadec-11-enoyl-sn-glycerol 3-phosphate → 1,2-Diacyl-sn-glycerol (dioctadec-11-enoyl, n-C18:1) + Phosphate  (cytosol)
   Genes: EFZ53941_1

91. Diacylglycerol kinase (n-C18:1)
   1,2-Diacyl-sn-glycerol (dioctadec-11-enoyl, n-C18:1) + ATP → ADP + H+ + 1,2-dioctadec-11-enoyl-sn-glycerol 3-phosphate  (cytosol)
   Genes: EFZ50364_1

92. Phosphatidylglycerol synthase (n-C18:1), EC 2.7.8.5
   CDP-1,2-dioctadec-11-enoylglycerol + Glycerol 3-phosphate → CMP + H+ + Phosphatidylglycerophosphate (dioctadec-11-enoyl, n-C18:1)  (cytosol)
   Genes: EFZ51081_1

93. Phosphatidylglycerol phosphate phosphatase (n-C18:1), EC 3.1.3.27
   H2O + Phosphatidylglycerophosphate (dioctadec-11-enoyl, n-C18:1) → Phosphatidylglycerol (dioctadec-11-enoyl, n-C18:1) + Phosphate  (cytosol)
   Genes: EFZ50016_1 or EFZ53941_1

94. Phosphatidylserine syntase (n-C18:1), EC 2.7.8.8
   CDP-1,2-dioctadec-11-enoylglycerol + L-Serine → CMP + H+ + Phosphatidylserine (dioctadec-11-enoyl, n-C18:1)  (cytosol)
   Genes: EFZ53471_1

95. Phosphatidylserine decarboxylase (n-C18:1), EC 4.1.1.65
   H+ + Phosphatidylserine (dioctadec-11-enoyl, n-C18:1) → CO2 + Phosphatidylethanolamine (dioctadec-11-enoyl, n-C18:1)  (cytosol)
   Genes: EFZ52402_1

96. Acylphosphatase (C18:1)
   H2O + Octadecanoyl-phosphate (n-C18:1) → 2 H+ + Octadecenoate (n-C18:1) + Phosphate  (cytosol)
   Genes: EFZ51237_1

97. 2-acyl-glycerophospho-ethanolamine acyltransferase (n-C18:1)
   2-Acyl-sn-glycero-3-phosphoethanolamine (n-C18:1) + ATP + Octadecenoate (n-C18:1) → AMP + Phosphatidylethanolamine (dioctadec-11-enoyl, n-C18:1) + Diphosphate  (cytosol)
   Genes: EFZ53644_1

98. 2-acyl-glycerophospho-glycerol acyltransferase (n-C18:1)
   2-Acyl-sn-glycero-3-phosphoglycerol (n-C18:1) + ATP + Octadecenoate (n-C18:1) → AMP + Phosphatidylglycerol (dioctadec-11-enoyl, n-C18:1) + Diphosphate  (cytosol)
   Genes: EFZ53644_1

99. Aldose reductase (acetol)
   Acetol + H+ + NADH → (R)-Propane-1,2-diol + NAD+  (cytosol)
   Genes: EFZ53131_1

100. Glycerophosphodiester phosphodiesterase (Glycerophosphocholine), EC 3.1.4.46
   Sn-Glycero-3-phosphocholine + H2O → Choline + Glycerol 3-phosphate + H+  (cytosol)
   Genes: EFZ50569_1 or EFZ54278_1

101. Glycerol-3-phosphate acyltransferase (C12:0), EC 2.3.1.15
   Dodecanoyl-ACP (n-C12:0ACP) + Glycerol 3-phosphate → 1-dodecanoyl-sn-glycerol 3-phosphate + Acyl carrier protein  (cytosol)
   Genes: EFZ50366_1 or (EFZ50366_1 and EFZ51389_1)

102. Glycerol-3-phosphate acyltransferase (C14:0), EC 2.3.1.15
   Glycerol 3-phosphate + Myristoyl-ACP (n-C14:0ACP) → 1-tetradecanoyl-sn-glycerol 3-phosphate + Acyl carrier protein  (cytosol)
   Genes: EFZ50366_1 or (EFZ50366_1 and EFZ51389_1)

103. Glycerol-3-phosphate acyltransferase (C14:1), EC 2.3.1.15
   Glycerol 3-phosphate + Cis-tetradec-7-enoyl-[acyl-carrier protein] (n-C14:1) → 1-tetradec-7-enoyl-sn-glycerol 3-phosphate + Acyl carrier protein  (cytosol)
   Genes: EFZ50366_1 or (EFZ50366_1 and EFZ51389_1)

104. Glycerol-3-phosphate acyltransferase (C16:0), EC 2.3.1.15
   Glycerol 3-phosphate + Palmitoyl-ACP (n-C16:0ACP) → 1-hexadecanoyl-sn-glycerol 3-phosphate + Acyl carrier protein  (cytosol)
   Genes: EFZ50366_1 or (EFZ50366_1 and EFZ51389_1)

105. Glycerol-3-phosphate acyltransferase (C16:1), EC 2.3.1.15
   Glycerol 3-phosphate + Cis-hexadec-9-enoyl-[acyl-carrier protein] (n-C16:1) → 1-hexadec-9-enoyl-sn-glycerol 3-phosphate + Acyl carrier protein  (cytosol)
   Genes: EFZ50366_1 or (EFZ50366_1 and EFZ51389_1)

106. Glycerol-3-phosphate acyltransferase (C18:0), EC 2.3.1.15
   Glycerol 3-phosphate + Octadecanoyl-ACP (n-C18:0ACP) → 1-octadecanoyl-sn-glycerol 3-phosphate + Acyl carrier protein  (cytosol)
   Genes: EFZ50366_1 or (EFZ50366_1 and EFZ51389_1)

107. Glycerol-3-phosphate acyltransferase (C18:1), EC 2.3.1.15
   Glycerol 3-phosphate + Cis-octadec-11-enoyl-[acyl-carrier protein] (n-C18:1) → 1-octadec-11-enoyl-sn-glycerol 3-phosphate + Acyl carrier protein  (cytosol)
   Genes: EFZ50366_1 or (EFZ50366_1 and EFZ51389_1)

108. Glycerol-3-phosphate dehydrogenase (NAD), EC 1.1.1.94
   Glycerol 3-phosphate + NAD+ ⇌ Dihydroxyacetone phosphate + H+ + NADH  (cytosol)
   Genes: EFZ52889_1

109. Glycerophosphodiester phosphodiesterase (Glycerophosphocholine), EC 3.1.4.46
   Sn-Glycero-3-phosphocholine + H2O → Choline + Glycerol 3-phosphate + H+  (periplasm)
   Genes: EFZ54278_1

110. Glycerophosphodiester phosphodiesterase (Glycerophosphoserine), EC 3.1.4.46
   Glycerophosphoserine + H2O → Glycerol 3-phosphate + H+ + L-Serine  (cytosol)
   Genes: EFZ50569_1 or EFZ54278_1

111. Glycerophosphodiester phosphodiesterase (Glycerophosphoserine), EC 3.1.4.46
   Glycerophosphoserine + H2O → Glycerol 3-phosphate + H+ + L-Serine  (periplasm)
   Genes: EFZ54278_1

112. Glycerophosphodiester phosphodiesterase (Glycerophosphoinositol), EC 3.1.4.44
   Sn-Glycero-3-phospho-1-inositol + H2O → Glycerol 3-phosphate + H+ + Myo-Inositol  (cytosol)
   Genes: EFZ50569_1 or EFZ54278_1

113. Glycerophosphodiester phosphodiesterase (Glycerophosphoinositol), EC 3.1.4.44
   Sn-Glycero-3-phospho-1-inositol + H2O → Glycerol 3-phosphate + H+ + Myo-Inositol  (periplasm)
   Genes: EFZ54278_1

114. Lysophospholipase L2 (2-acylglycerophosphotidate, n-C12:0), EC 3.1.1.5
   2-dodecanoyl-sn-glycerol 3-phosphate + H2O → Dodecanoate (n-C12:0) + Glycerol 3-phosphate + 2 H+  (cytosol)
   Genes: EFZ53286_1

115. Lysophospholipase L2 (2-acylglycerophosphotidate, n-C14:0), EC 3.1.1.5
   2-tetradecanoyl-sn-glycerol 3-phosphate + H2O → Glycerol 3-phosphate + 2 H+ + Tetradecanoate (n-C14:0)  (cytosol)
   Genes: EFZ53286_1

116. Lysophospholipase L2 (2-acylglycerophosphotidate, n-C14:1), EC 3.1.1.5
   2-tetradec-7-enoyl-sn-glycerol 3-phosphate + H2O → Glycerol 3-phosphate + 2 H+ + Tetradecenoate (n-C14:1)  (cytosol)
   Genes: EFZ53286_1